Cardiolipin Biosynthesis CL(i-13:0/14:0/a-17:0/i-18:0) (SMP0231481)

Organism: Homo sapiens
Category: Metabolite Pathway / Metabolic

Description:
Cardiolipin (CL) is an important component of the inner mitochondrial membrane where it constitutes about 20% of the total lipid composition. It is essential for the optimal function of numerous enzymes that are involved in mitochondrial energy metabolism (Wikipedia). Cardiolipin biosynthesis occurs mainly in the mitochondria, but there also exists an alternative synthesis route for CDP-diacylglycerol that takes place in the endoplasmic reticulum. This second route may supplement this pathway. All membrane-localized enzymes are coloured dark green in the image. First, dihydroxyacetone phosphate (or glycerone phosphate) from glycolysis is used by the cytosolic enzyme glycerol-3-phosphate dehydrogenase [NAD(+)] to synthesize sn-glycerol 3-phosphate. Second, the mitochondrial outer membrane enzyme glycerol-3-phosphate acyltransferase esterifies an acyl-group to the sn-1 position of sn-glycerol 3-phosphate to form 1-acyl-sn-glycerol 3-phosphate (lysophosphatidic acid or LPA). Third, the enzyme 1-acyl-sn-glycerol-3-phosphate acyltransferase converts LPA into phosphatidic acid (PA or 1,2-diacyl-sn-glycerol 3-phosphate) by esterifying an acyl-group to the sn-2 position of the glycerol backbone. PA is then transferred to the inner mitochondrial membrane to continue cardiolipin synthesis. Fourth, magnesium-dependent phosphatidate cytidylyltransferase catalyzes the conversion of PA into CDP-diacylglycerol. Fifth, CDP-diacylglycerol--glycerol-3-phosphate 3-phosphatidyltransferase synthesizes phosphatidylglycerophosphate (PGP). Sixth, phosphatidylglycerophosphatase and protein-tyrosine phosphatase dephosphorylates PGP to form phosphatidylglycerol (PG). Last, cardiolipin synthase catalyzes the synthesis of cardiolipin by transferring a phosphatidyl group from a second CDP-diacylglycerol to PG. It requires a divalent metal cation cofactor.

Reactions among these elements:
1. Dihydroxyacetone phosphate + NADH => Glycerol 3-phosphate + NAD; catalyst: Glycerol-3-phosphate dehydrogenase [NAD(+)], cytoplasmic (GPD1)
2. Isotridecanoyl-CoA + Glycerol 3-phosphate => Coenzyme A + LysoPA(i-13:0/0:0); catalyst: Glycerol-3-phosphate acyltransferase (GPAM)

Proteins:
Glycerol-3-phosphate dehydrogenase [NAD(+)], cytoplasmic (GPD1, P21695); 1-Acyl-sn-glycerol-3-phosphate acyltransferase epsilon (AGPAT5, Q9NUQ2); Phosphatidate cytidylyltransferase 2 (CDS2, O95674); CDP-diacylglycerol--glycerol-3-phosphate 3-phosphatidyltransferase, mitochondrial (PGS1, Q32NB8); Phosphatidylglycerophosphatase and protein-tyrosine phosphatase 1 (PTPMT1, Q8WUK0); Cardiolipin synthase (CRLS1, Q9UJA2); Glycerol-3-phosphate acyltransferase

Genes in the diagram:
GPAM

Metabolites:
CDP-DG(a-17:0/i-18:0); Coenzyme A; Cytidine monophosphate; Cytidine triphosphate; Dihydroxyacetone phosphate; Glycerol 3-phosphate; Hydrogen Ion; Isotridecanoyl-CoA; LysoPA(i-13:0/0:0); NAD; NADH; PG(16:0/16:0); Phosphate; Pyrophosphate; Tetradecanoyl-CoA ; Water

References:
PMID 16678169, PMID 21173190, PMID 22409430, PMID 18238778, PMID 16460752, PMID 24549054, PMID 7772607, PMID 14702039, PMID 17974005